One subsystem of Path2Models BMID000000140966, a genome-scale metabolic model of Chloroflexus aurantiacus (strain ATCC 29366 / DSM 635 / J-10-fl): 27 reactions and 55 genes.
The model assigns no subsystems; reactions are grouped by the KEGG pathway of their KEGG reaction, so a group may be only a fragment of its pathway. Arrows are two-way because the pipeline did not curate directions.

- H(+) + phosphate + L-selenocysteinyl-tRNA(Sec) <-> selenophosphate + L-seryl-tRNA(Sec) in the intracellular. selenophosphate:L-seryl-tRNASec selenium transferase (EC 2.9.1.1), encoded by Caur_1021 or MetaCyc_GIXU_1035_MONOMER.
- H(+) + ATP + L-serine + tRNA(Sec) <-> diphosphate(3-) + AMP + L-seryl-tRNA(Sec) in the intracellular. L-serine:tRNASec ligase (AMP-forming) (EC 6.1.1.11), encoded by Caur_0444 or MetaCyc_GIXU_449_MONOMER.
- ATP + L-glutamate + tRNA(Glu) <-> diphosphate(3-) + AMP + L-glutamyl-tRNA(Glu) in the intracellular. L-glutamate:tRNA(Glu) ligase (AMP-forming) (EC 6.1.1.17, 6.1.1.24), encoded by Caur_1535 or MetaCyc_GIXU_1556_MONOMER.
- H2O + ATP + L-glutamine zwitterion + L-glutamyl-tRNA(Glu) <-> 2 H(+) + ADP + L-glutamate + Gln-tRNA(Gln) + phosphate in the intracellular. Glu-tRNA(Gln):L-glutamine amido-ligase(ADP-forming) (EC 6.3.5.7), encoded by Caur_1377 or Caur_1426 or Caur_1712 or Caur_2970 or MetaCyc_GIXU_1447_MONOMER or MetaCyc_GIXU_3018_MONOMER.
- H(+) + diphosphate(3-) + AMP + Gln-tRNA(Gln) <-> ATP + L-glutamine zwitterion + tRNA(Gln) in the intracellular. L-Glutamine:tRNA(Gln) ligase (AMP-forming) (EC 6.1.1.18), no gene assigned.
- H2O + ATP + L-glutamine zwitterion + L-aspartyl-tRNA(Asn) <-> 2 H(+) + ADP + L-glutamate + Asn-tRNA(Asn) + phosphate in the intracellular. Asp-tRNA(Asn):L-glutamine amido-ligase (ADP-forming) (EC 6.3.5.6), encoded by Caur_1377 or Caur_1426 or Caur_1712 or Caur_2970 or MetaCyc_GIXU_1447_MONOMER or MetaCyc_GIXU_3018_MONOMER.
- H(+) + diphosphate(3-) + AMP + Asn-tRNA(Asn) <-> L-asparagine zwitterion + ATP + tRNA(Asn) in the intracellular. L-Asparagine:tRNA(Asn) ligase (AMP-forming) (EC 6.1.1.22), encoded by Caur_1428 or MetaCyc_GIXU_1449_MONOMER.
- ATP + L-aspartate(1-) + tRNA(Asn) <-> diphosphate(3-) + AMP + L-aspartyl-tRNA(Asn) in the intracellular. L-Aspartate:tRNAAsp ligase (AMP-forming) (EC 6.1.1.-, 6.1.1.23), encoded by MetaCyc_GIXU_1449_MONOMER.
- ATP + L-aspartate(1-) + tRNA(Asp) <-> diphosphate(3-) + AMP + L-aspartyl-tRNA(Asn) in the intracellular. L-Aspartate:tRNA(Asp) ligase (AMP-forming) (EC 6.1.1.12, 6.1.1.23), encoded by Caur_2320 or MetaCyc_GIXU_2359_MONOMER.
- H(+) + diphosphate(3-) + AMP + L-isoleucyl-tRNA(Ile) <-> L-isoleucine zwitterion + ATP + tRNA(Ile) in the intracellular. L-Isoleucine:tRNA(Ile) ligase (AMP-forming) (EC 6.1.1.5), encoded by Caur_2692 or MetaCyc_GIXU_2738_MONOMER.
- H(+) + diphosphate(3-) + AMP + L-histidyl-tRNA(His) <-> L-histidine zwitterion + ATP + tRNA(His) in the intracellular. L-Histidine:tRNA(His) ligase (AMP-forming) (EC 6.1.1.21), encoded by Caur_1265 or Caur_2942 or MetaCyc_GIXU_1284_MONOMER or MetaCyc_GIXU_2989_MONOMER.
- H(+) + diphosphate(3-) + AMP + L-phenylalanyl-tRNA(Phe) <-> ATP + tRNA(Phe) + L-phenylalanine in the intracellular. L-Phenylalanine:tRNA(Ala) ligase (AMP-forming) (EC 6.1.1.20), encoded by Caur_0386 or Caur_0881 or MetaCyc_GIXU_390_MONOMER or MetaCyc_GIXU_891_MONOMER.
- 2 H(+) + diphosphate(3-) + AMP + Arg-tRNA(Arg) <-> ATP + L-argininium(1+) + tRNA(Arg) in the intracellular. L-Arginine:tRNA(Arg) ligase (AMP-forming) (EC 6.1.1.19), encoded by Caur_2024 or MetaCyc_GIXU_2053_MONOMER.
- H(+) + ATP + L-cysteine zwitterion + tRNA(Cys) <-> diphosphate(3-) + AMP + L-cysteinyl-tRNA(Cys) in the intracellular. L-Cysteine:tRNA(Cys) ligase (AMP-forming) (EC 6.1.1.16), encoded by Caur_1840 or MetaCyc_GIXU_758_MONOMER or MetaCyc_GIXU_1865_MONOMER.
- H(+) + diphosphate(3-) + AMP + glycyl-tRNA(Gly) <-> glycine + ATP + tRNA(Gly) in the intracellular. glycine:tRNA(Gly) ligase (AMP-forming) (EC 6.1.1.14), encoded by Caur_2487 or Caur_2658 or MetaCyc_GIXU_2526_MONOMER.
- H(+) + diphosphate(3-) + AMP + L-seryl-tRNA(Ser) <-> ATP + L-serine + tRNA(Ser) in the intracellular. L-Serine:tRNA(Ser) ligase (AMP-forming) (EC 6.1.1.11), encoded by Caur_0444 or MetaCyc_GIXU_449_MONOMER.
- H(+) + diphosphate(3-) + AMP + Met-tRNA(Met) <-> ATP + L-methionine zwitterion + tRNA(Met) in the intracellular. L-Methionine:tRNAMet ligase (AMP-forming) (EC 6.1.1.10), encoded by Caur_3464 or MetaCyc_GIXU_3513_MONOMER.
- H(+) + diphosphate(3-) + AMP + L-valyl-tRNA(Val) <-> L-valine zwitterion + ATP + tRNA(Val) in the intracellular. L-Valine:tRNAVal ligase (AMP-forming) (EC 6.1.1.9), encoded by Caur_2648 or MetaCyc_GIXU_2694_MONOMER.
- H(+) + diphosphate(3-) + AMP + Ala-tRNA(Ala) <-> ATP + L-alanine zwitterion + tRNA(Ala) in the intracellular. L-Alanine:tRNA(Ala) ligase (AMP-forming) (EC 6.1.1.7), encoded by Caur_3847 or MetaCyc_GIXU_3903_MONOMER.
- H(+) + ATP + L-lysinium(1+) + MNXM95609 <-> diphosphate(3-) + AMP + L-lysyl-tRNA(Lys) in the intracellular. L-Lysine:tRNALys ligase (AMP-forming) (EC 6.1.1.6), encoded by Caur_1226 or MetaCyc_GIXU_1245_MONOMER.
- H(+) + diphosphate(3-) + AMP + Leu-tRNA(Leu) <-> L-leucine zwitterion + ATP + tRNA(Leu) in the intracellular. L-Leucine:tRNA(Leu) ligase (AMP-forming) (EC 6.1.1.4), encoded by Caur_2759 or MetaCyc_GIXU_2805_MONOMER.
- H(+) + diphosphate(3-) + AMP + L-threonyl-tRNA(Thr) <-> L-threonine zwitterion + ATP + tRNA(Thr) in the intracellular. L-Threonine:tRNA(Thr) ligase (AMP-forming) (EC 6.1.1.3), encoded by Caur_1195 or MetaCyc_GIXU_1214_MONOMER.
- H(+) + diphosphate(3-) + AMP + L-tryptophyl-tRNA(Trp) <-> ATP + tRNA(Trp) + L-tryptophan zwitterion in the intracellular. L-Tryptophan -tRNA(Trp) ligase (AMP-forming) (EC 6.1.1.2), encoded by Caur_1409 or MetaCyc_GIXU_1430_MONOMER.
- H(+) + diphosphate(3-) + AMP + L-tyrosyl-tRNA(Tyr) <-> ATP + L-tyrosine zwitterion + tRNA(Tyr) in the intracellular. L-Tyrosine:tRNA(Tyr) ligase (AMP-forming) (EC 6.1.1.1), encoded by Caur_3078 or MetaCyc_GIXU_3127_MONOMER.
- H(+) + diphosphate(3-) + AMP + L-prolyl-tRNA(Pro) <-> L-proline + ATP + tRNA(Pro) in the intracellular. L-proline:tRNA(Pro) ligase (AMP-forming) (EC 6.1.1.15), encoded by Caur_1310 or Caur_1792 or MetaCyc_GIXU_1329_MONOMER or MetaCyc_GIXU_1817_MONOMER.
- H(+) + ATP + tRNA(Gln) + L-glutamate <-> diphosphate(3-) + AMP + L-glutamyl-tRNA(Glu) in the intracellular. L-Glutamate:tRNA(Gln) ligase (AMP-forming) (EC 6.1.1.24), encoded by MetaCyc_GIXU_1556_MONOMER.
- (6S)-5,6,7,8-tetrahydrofolate + N-formylmethionyl-tRNA(fMet) <-> 10-formyltetrahydrofolate(2-) + Met-tRNA(Met) in the intracellular. 10-Formyltetrahydrofolate:L-methionyl-tRNA N-formyltransferase (EC 2.1.2.9), encoded by Caur_0033.

Subsystem: Aminoacyl-tRNA biosynthesis